AGORA2 Streptococcus agalactiae MRI Z1 215: Arginine and proline metabolism
Organism: Streptococcus agalactiae MRI Z1 215
18 reactions and 24 genes.

1. 1-Pyrroline-4-hydroxy-2-carboxylate aminohydrolase (decyclizing) (1P4H2CBXLAH), EC 3.5.4.22
   1-Pyrroline-4-hydroxy-2-carboxylate + Water + proton ⇌ 2,5-Dioxopentanoate + Ammonium  (cytosol)
   Genes: SAG0163_RS112390
   MetaNetX MNXR93752

2. 5-deoxyadenosine nuclosidase (5DOAN)
   5-Deoxyadenosine + Water → 5-deoxyribose + Adenine  (cytosol)

3. Adenosylmethionine Decarboxylase (ADMDC), EC 4.1.1.50
   S-Adenosyl-L-methionine + proton → S-Adenosylmethioninamine + Carbon dioxide  (cytosol)
   Rhea 15984; KEGG R00178; MetaNetX MNXR95455

4. L-Arginine:glycine amidinotransferase (ARGAMDTR)
   4-Aminobutanoate + L-arginine ⇌ 4-Guanidinobutanoate + Ornithine  (cytosol)
   Genes: SAG0163_RS116800 or fsa [WP_000873297.1] or SAG0163_RS117900 or SAG0163_RS117160

5. ornithine transaminase (ORNTA), EC 2.6.1.13
   2-Oxoglutarate + Ornithine → L-Glutamate 5-semialdehyde + L-glutamate  (cytosol)
   MetaNetX MNXR32050

6. glutamate 5-kinase (GLU5K), EC 2.7.2.11
   ATP + L-glutamate → ADP + L-Glutamate 5-phosphate  (cytosol)
   Genes: 1154878.3.673.peg
   MetaNetX MNXR32778

7. Arginine deiminase (ARGDA), EC 3.5.3.6
   L-arginine + Water → L-citrulline + Ammonium  (cytosol)
   Genes: (SAG0163_RS121145 or WP_000194844.1) or (WP_000194844.1 or SAG0163_RS121145)
   MetaNetX MNXR81722

8. Carbamate kinase (CBMKr), EC 2.7.2.2
   ATP + Carbon dioxide + Ammonium ⇌ ADP + Carbamoyl phosphate + 2 proton  (cytosol)
   Genes: SAG0163_RS121160 or arcC [WP_000237847.1]
   MetaNetX MNXR81878

9. N-acetylornithine carbamoyltransferase (ACOCT), EC 2.1.3.9
   N(2)-acetyl-L-ornithine + Carbamoyl phosphate → N-Acetyl-L-citrulline + hydrogenphosphate  (cytosol)
   Genes: tkt [WP_000141866.1] or QOR44_RS01285 [WP_000203489.1] or SAG0163_RS118160 or QOR44_RS01290 [WP_001203821.1]
   MetaNetX MNXR8742

10. Creatinine iminohydrolase (CRTNIH)
   creatinine + Water + proton ⇌ N-Methylhydantoin + Ammonium  (cytosol)
   Genes: SAG0163_RS112400

11. L-Erythro-4-Hydroxyglutamate:2-Oxoglutarate Aminotransferase (EHGLAT), EC 2.6.1.1
   2-Oxoglutarate + erythro-4-hydroxy-L-glutamate(1-) → 4-hydroxy-2-oxoglutarate(2-) + L-glutamate  (cytosol)
   Genes: SAG0163_RS113965 or QOR44_RS02875 [WP_000221826.1]
   MetaNetX MNXR33771

12. 2-dehydro-3-deoxy-phosphogluconate aldolase (DDPGA), EC 4.1.2.14
   4-hydroxy-2-oxoglutarate(2-) ⇌ glyoxylate + Pyruvate  (cytosol)
   Genes: ((SAG0163_RS111430 or SAG0163_RS116575) and (SAG0163_RS111430 or SAG0163_RS116575)) or (SAG0163_RS111430 or SAG0163_RS116575)
   MetaNetX MNXR1487

13. gamma-glutamyl-gamma aminobutyric acid dehydrogenase (GGGABADr), EC 1.2.1.-
   gamma-glutamyl-gamma-butyraldehyde + Water + Nicotinamide adenine dinucleotide phosphate ⇌ gamma-glutamyl-gamma aminobutyric acid + 2 proton + Nicotinamide adenine dinucleotide phosphate - reduced  (cytosol)
   Genes: SAG0163_RS113760 or WP_000542448.1
   MetaNetX MNXR2598

14. Gamma-glutamyl-gamma aminobutyric acid dehydrogenase, NAD (GGGABARr), EC 1.2.1.-
   gamma-glutamyl-gamma-butyraldehyde + Water + Nicotinamide adenine dinucleotide ⇌ gamma-glutamyl-gamma aminobutyric acid + 2 proton + Nicotinamide adenine dinucleotide - reduced  (cytosol)
   Genes: WP_000542448.1 or SAG0163_RS113760
   MetaNetX MNXR85589

15. methylthioadenosine nucleosidase (MTAN), EC 3.2.2.16
   5-Methylthioadenosine + Water → 5-Methylthio-D-ribose + Adenine  (cytosol)
   Genes: SAG0163_RS115790 and SAG0163_RS115790
   MetaNetX MNXR3638

16. L-ProlineNADP+ 5-oxidoreductase (P5CRyr), EC 1.5.1.2
   Nicotinamide adenine dinucleotide phosphate + L-proline ⇌ 1-Pyrroline-5-carboxylate + 2 proton + Nicotinamide adenine dinucleotide phosphate - reduced  (cytosol)
   Genes: SAG0163_RS119150 or WP_017649273.1
   MetaNetX MNXR7299

17. L-ProlineNAD+ 5-Oxidoreductase (PRO1x), EC 1.5.1.2, 1.5.99.8
   Nicotinamide adenine dinucleotide + L-proline → 1-Pyrroline-5-carboxylate + 2 proton + Nicotinamide adenine dinucleotide - reduced  (cytosol)
   Genes: SAG0163_RS119150 or WP_017649273.1
   Rhea 14108; KEGG R01248; MetaNetX MNXR102303

18. Succinylarginine dihydrolase (SADH), EC 2.6.1.69
   2 Water + 2 proton + N2-Succinyl-L-arginine → Carbon dioxide + 2 Ammonium + N2-Succinyl-L-ornithine  (cytosol)
   Genes: SAG0163_RS121145 or WP_000194844.1
   MetaNetX MNXR84149